Pathway: Glycine, serine and threonine metabolism - Cereibacter sphaeroides ATCC 17025
KEGG pathway rsq00260
Organism: Cereibacter sphaeroides ATCC 17025 (Prokaryotes > Bacteria > Alphaproteobacteria > Cereibacter)
Genes are placed on KEGG's reference pathway by orthology. The organism may not use every step.
Class: Metabolism > Amino acid metabolism

Serine is derived from 3-phospho-D-glycerate, an intermediate of glycolysis, and glycine is derived from serine. Threonine is an essential amino acid, which animals cannot synthesize. In bacteria and plants, threonine is derived from aspartate.

Ectoine degradation, ectoine => aspartate (module M00919, complete in this genome):
1. Ectoine => N(alpha)-Acetyl-L-2,4-diaminobutyrate. Ectoine + H2O <=> N(alpha)-Acetyl-L-2,4-diaminobutyrate (R09800, EC 3.5.4.44). Catalysed by ectoine hydrolase: Rsph17025_3177.
2. N(alpha)-Acetyl-L-2,4-diaminobutyrate => L-2,4-Diaminobutanoate. N(alpha)-Acetyl-L-2,4-diaminobutyrate + H2O <=> L-2,4-Diaminobutanoate + Acetate (R09801, EC 3.5.1.125). Catalysed by N2-acetyl-L-2,4-diaminobutanoate deacetylase: Rsph17025_3178.
3. L-2,4-Diaminobutanoate => L-Aspartate 4-semialdehyde. L-Glutamate + L-Aspartate 4-semialdehyde <=> 2-Oxoglutarate + L-2,4-Diaminobutanoate (R06977, EC 2.6.1.76). Catalysed by L-2,4-diaminobutyrate transaminase: Rsph17025_3166.
4. L-Aspartate 4-semialdehyde => L-Aspartate. L-Aspartate 4-semialdehyde + NAD+ + H2O <=> L-Aspartate + NADH + H+ (R09805, EC 1.2.1.-). Catalysed by aspartate-semialdehyde dehydrogenase: Rsph17025_3167.

Serine biosynthesis, glycerate-3P => serine (module M00020, complete in this genome):
1. 3-Phospho-D-glycerate <=> 3-Phosphonooxypyruvate. 3-Phospho-D-glycerate + NAD+ <=> 3-Phosphonooxypyruvate + NADH + H+ (R01513, EC 1.1.1.95). Catalysed by D-3-phosphoglycerate dehydrogenase / 2-oxoglutarate reductase: Rsph17025_0010, Rsph17025_2050.
2. 3-Phosphonooxypyruvate <=> O-Phospho-L-serine. O-Phospho-L-serine + 2-Oxoglutarate <=> 3-Phosphonooxypyruvate + L-Glutamate (R04173, EC 2.6.1.52). Catalysed by phosphoserine aminotransferase: Rsph17025_0009.
3. O-Phospho-L-serine => L-Serine. O-Phospho-L-serine + H2O <=> L-Serine + Orthophosphate (R00582, EC 3.1.3.3). Catalysed by phosphoserine phosphatase: Rsph17025_0008.

Betaine biosynthesis, choline => betaine (module M00555, complete in this genome):
1. Choline => Betaine aldehyde. Choline + Acceptor <=> Betaine aldehyde + Reduced acceptor (R01025, EC 1.1.99.1). Catalysed by choline dehydrogenase: Rsph17025_2310.
2. Betaine aldehyde => Betaine. Betaine aldehyde + NAD+ + H2O <=> Betaine + NADH + 2 H+ (R02565, EC 1.2.1.8). Catalysed by betaine-aldehyde dehydrogenase: Rsph17025_2311. Alternatively: Betaine aldehyde + NADP+ + H2O <=> Betaine + NADPH + 2 H+ (R02566, EC 1.2.1.8). Catalysed by betaine-aldehyde dehydrogenase: Rsph17025_2311.

Glycine cleavage system (module M00621, complete in this genome):
1. Glycine + Lipoylprotein <=> [Protein]-S8-aminomethyldihydrolipoyllysine + CO2 (R03425, EC 1.4.4.2). Catalysed by glycine cleavage system P protein (glycine dehydrogenase): Rsph17025_2297.
2. [Protein]-S8-aminomethyldihydrolipoyllysine + Tetrahydrofolate <=> Dihydrolipoylprotein + 5,10-Methylenetetrahydrofolate + Ammonia (R04125, EC 2.1.2.10). Catalysed by glycine cleavage system T protein (aminomethyltransferase): Rsph17025_2299.
3. Dihydrolipoylprotein => Lipoylprotein. Dihydrolipoylprotein + NAD+ <=> Lipoylprotein + NADH + H+ (R03815, EC 1.8.1.4). Catalysed by dihydrolipoyl dehydrogenase: Rsph17025_1847, Rsph17025_0074.
4. From the substrate of step 2: Glycine + Tetrahydrofolate => Ammonia + 5,10-Methylenetetrahydrofolate. Glycine + Tetrahydrofolate + NAD+ <=> 5,10-Methylenetetrahydrofolate + Ammonia + CO2 + NADH + H+ (R01221, EC 1.4.1.27). Catalysed by glycine cleavage system P protein (glycine dehydrogenase): Rsph17025_2297; dihydrolipoyl dehydrogenase: Rsph17025_1847, Rsph17025_0074; glycine cleavage system T protein (aminomethyltransferase): Rsph17025_2299; glycine cleavage system H protein: Rsph17025_2298.

Threonine biosynthesis, aspartate => homoserine => threonine (module M00018, partly present):
1. L-Aspartate => 4-Phospho-L-aspartate. ATP + L-Aspartate <=> ADP + 4-Phospho-L-aspartate (R00480, EC 2.7.2.4). Catalysed by aspartate kinase: Rsph17025_0636.
2. 4-Phospho-L-aspartate => L-Aspartate 4-semialdehyde. L-Aspartate 4-semialdehyde + Orthophosphate + NADP+ <=> 4-Phospho-L-aspartate + NADPH + H+ (R02291, EC 1.2.1.11). Catalysed by aspartate-semialdehyde dehydrogenase: Rsph17025_0034.
3. L-Aspartate 4-semialdehyde <=> L-Homoserine. L-Homoserine + NAD+ <=> L-Aspartate 4-semialdehyde + NADH + H+ (R01773, EC 1.1.1.3). Catalysed by homoserine dehydrogenase: Rsph17025_0834. Alternatively: L-Homoserine + NADP+ <=> L-Aspartate 4-semialdehyde + NADPH + H+ (R01775, EC 1.1.1.3). Catalysed by homoserine dehydrogenase: Rsph17025_0834.
4. L-Homoserine => O-Phospho-L-homoserine. Reaction R01771. No gene is listed for this step.
5. O-Phospho-L-homoserine => L-Threonine. O-Phospho-L-homoserine + H2O <=> L-Threonine + Orthophosphate (R01466, EC 4.2.3.1). Catalysed by threonine synthase: Rsph17025_0620.

Betaine degradation, bacteria, betaine => pyruvate (module M00975, partly present):
1. Betaine => N,N-Dimethylglycine. Reaction R13016. No gene is listed for this step.
2. N,N-Dimethylglycine => Sarcosine. N,N-Dimethylglycine + Tetrahydrofolate + Electron-transferring flavoprotein <=> Sarcosine + 5,10-Methylenetetrahydrofolate + Reduced electron-transferring flavoprotein (R01565, EC 1.5.8.4). Catalysed by dimethylglycine dehydrogenase: Rsph17025_3155.
3. Sarcosine => Glycine. Sarcosine + H2O + Oxygen <=> Glycine + Formaldehyde + Hydrogen peroxide (R00610, EC 1.5.3.1). Catalysed by sarcosine oxidase, subunit alpha: Rsph17025_1874; sarcosine oxidase, subunit beta: Rsph17025_1877; sarcosine oxidase, subunit delta: Rsph17025_1875; sarcosine oxidase, subunit gamma: Rsph17025_1873. Alternatively: Sarcosine + Tetrahydrofolate + Oxygen <=> Glycine + 5,10-Methylenetetrahydrofolate + Hydrogen peroxide (R12967, EC 1.5.3.24). Catalysed by sarcosine oxidase, subunit alpha: Rsph17025_1874; sarcosine oxidase, subunit beta: Rsph17025_1877; sarcosine oxidase, subunit delta: Rsph17025_1875; sarcosine oxidase, subunit gamma: Rsph17025_1873.
4. Glycine <=> L-Serine. 5,10-Methylenetetrahydrofolate + Glycine + H2O <=> Tetrahydrofolate + L-Serine (R00945, EC 2.1.2.1). Catalysed by glycine hydroxymethyltransferase: Rsph17025_0354.
5. L-Serine => Pyruvate. L-Serine <=> Pyruvate + Ammonia (R00220, EC 4.3.1.17, 4.3.1.19). Catalysed by L-serine dehydratase: Rsph17025_0881; threonine dehydratase: Rsph17025_2244, Rsph17025_2649, Rsph17025_3175.

Further reactions:
5-Hydroxyectoine <=> (2S,3S)-2-Acetamido-3-hydroxy-4-aminobutyrate. 5-Hydroxyectoine + H2O <=> (2S,3S)-2-Acetamido-3-hydroxy-4-aminobutyrate (R13638, EC 3.5.4.44). Catalysed by ectoine hydrolase: Rsph17025_3177.
(2S,3S)-2-Acetamido-3-hydroxy-4-aminobutyrate => 4-Amino-L-allothreonine. (2S,3S)-2-Acetamido-3-hydroxy-4-aminobutyrate + H2O <=> 4-Amino-L-allothreonine + Acetate (R13639, EC 3.5.1.125). Catalysed by N2-acetyl-L-2,4-diaminobutanoate deacetylase: Rsph17025_3178.
L-Threonine <=> Glycine. L-Threonine <=> Glycine + Acetaldehyde (R00751, EC 4.1.2.48). Catalysed by threonine aldolase: Rsph17025_2198.
Glycine <=> L-2-Amino-3-oxobutanoic acid. Acetyl-CoA + Glycine <=> CoA + L-2-Amino-3-oxobutanoic acid (R00371, EC 2.3.1.29). Catalysed by glycine C-acetyltransferase: Rsph17025_1900.
Glycine <=> Glyoxylate. Glycine + 2-Oxoglutarate <=> Glyoxylate + L-Glutamate (R00372, EC 2.6.1.44). Catalysed by alanine-glyoxylate transaminase / serine-glyoxylate transaminase / serine-pyruvate transaminase: Rsph17025_2018.
Creatine => Sarcosine. Creatine + H2O <=> Sarcosine + Urea (R01566, EC 3.5.3.3). Catalysed by creatinase: Rsph17025_2498.
Glycine => 5-Aminolevulinate. Succinyl-CoA + Glycine <=> 5-Aminolevulinate + CoA + CO2 (R00830, EC 2.3.1.37). Catalysed by 5-aminolevulinate synthase: Rsph17025_1863.
Glycine <=> L-Allothreonine. L-Allothreonine <=> Glycine + Acetaldehyde (R06171, EC 4.1.2.48). Catalysed by threonine aldolase: Rsph17025_2198.
L-Threonine => 2-Oxobutanoate. L-Threonine <=> 2-Oxobutanoate + Ammonia (R00996, EC 4.3.1.19). Catalysed by threonine dehydratase: Rsph17025_2244, Rsph17025_2649, Rsph17025_3175.
L-Threonine => L-2-Amino-3-oxobutanoic acid. L-Threonine + NAD+ <=> L-2-Amino-3-oxobutanoic acid + NADH + H+ (R01465, EC 1.1.1.103). Catalysed by threonine 3-dehydrogenase: Rsph17025_1899.
L-Serine <=> Hydroxypyruvate. L-Serine + Pyruvate <=> Hydroxypyruvate + L-Alanine (R00585, EC 2.6.1.51). Catalysed by alanine-glyoxylate transaminase / serine-glyoxylate transaminase / serine-pyruvate transaminase: Rsph17025_2018.
L-Serine <=> Glycine. L-Serine + Glyoxylate <=> Hydroxypyruvate + Glycine (R00588, EC 2.6.1.45). Catalysed by alanine-glyoxylate transaminase / serine-glyoxylate transaminase / serine-pyruvate transaminase: Rsph17025_2018.
L-Serine => Phosphatidylserine. CDP-diacylglycerol + L-Serine <=> CMP + Phosphatidylserine (R01800, EC 2.7.8.8). Catalysed by CDP-diacylglycerol---serine O-phosphatidyltransferase: Rsph17025_2439.
L-Serine => L-Tryptophan. L-Serine + Indoleglycerol phosphate <=> L-Tryptophan + D-Glyceraldehyde 3-phosphate + H2O (R02722, EC 4.2.1.20). Catalysed by tryptophan synthase alpha chain: Rsph17025_0349; tryptophan synthase beta chain: Rsph17025_2965, Rsph17025_3887.
D-Glycerate <=> Hydroxypyruvate. D-Glycerate + NAD+ <=> Hydroxypyruvate + NADH + H+ (R01388, EC 1.1.1.81). Catalysed by glyoxylate/hydroxypyruvate reductase: Rsph17025_2055.
D-Glycerate <=> Hydroxypyruvate. D-Glycerate + NADP+ <=> Hydroxypyruvate + NADPH + H+ (R01392, EC 1.1.1.79, 1.1.1.81). Catalysed by glyoxylate/hydroxypyruvate reductase: Rsph17025_2055.
D-Glycerate => 2-Phospho-D-glycerate. D-Glycerate + ATP <=> 2-Phospho-D-glycerate + ADP (R08572, EC 2.7.1.165). Catalysed by glycerate 2-kinase: Rsph17025_3906.
2-Phospho-D-glycerate <=> 3-Phospho-D-glycerate (R01518, EC 5.4.2.12). Catalysed by 2,3-bisphosphoglycerate-independent phosphoglycerate mutase: Rsph17025_2981.

Modules complete in this genome:
Serine biosynthesis, glycerate-3P => serine (M00020)
Betaine biosynthesis, choline => betaine (M00555)
Glycine cleavage system (M00621)
Ectoine degradation, ectoine => aspartate (M00919)
